Cholesterol metabolism in Helicobacter pylori 908
Subsystem of AGORA2 Helicobacter pylori 908, a genome-scale metabolic model of Helicobacter pylori 908, version 2.01. It holds 4 reactions and 3 genes.
Reactions are grouped by the subsystem they have in other AGORA2 strains.

reaction | equation | compartment | EC | gene rule | PMID
DMATT: Dimethylallyltranstransferase | Dimethylallyl diphosphate + Isopentenyl diphosphate → Geranyl diphosphate + Diphosphate | cytoplasm | 2.5.1.1 | unknown genes and HP908_RS04410 and unknown gene | -
GRTT: Geranyltranstransferase | Geranyl diphosphate + Isopentenyl diphosphate → Farnesyl diphosphate + Diphosphate | cytoplasm | 2.5.1.10 | (unknown gene and HP908_RS04410 and unknown genes or HP908_RS04410 | -
FT: Farnesyltranstransferase (Trans, Trans, Cis-Geranylgeranyl Diphosphate-Generating) | Farnesyl diphosphate + Isopentenyl diphosphate → Diphosphate + trans,trans,cis-Geranylgeranyl diphosphate | cytoplasm | 2.5.1.- | HP908_RS05760 | -
SQLE: Squalene epoxidase (nad[c]) | proton + Nicotinamide adenine dinucleotide - reduced + O2 + squalene → (S)-2,3-epoxysqualene + Water + Nicotinamide adenine dinucleotide | cytoplasm | - | WP_000494606.1 | -

Genes: HP908_RS04410, HP908_RS05760, WP_000494606.1